One subsystem of Model Exported from COBRA Toolbox (hongzhonglu/yeast_GEM_multi_omics_analysis), a genome-scale metabolic model of Saccharomyces cerevisiae S288C: 8 reactions and 4 genes.

- 2 hydrogen peroxide → 2 H2O + oxygen in the cytoplasm. catalase, encoded by CTT1. KEGG ID curated (PR #220)
- formate + NAD → carbon dioxide + NADH in the cytoplasm. formate dehydrogenase, encoded by FDH1.
- ATP + coenzyme A + Oxalate ⇌ AMP + diphosphate + Oxalyl-CoA in the cytoplasm. oxalate:CoA ligase (AMP-forming), encoded by PCS60. added after new annotation (PR #142)
- H2O + 2-phosphoglycolate → phosphate + glycolate in the cytoplasm. 2-phosphoglycolate phosphohydrolase, no gene assigned.
- NAD + glycolate ⇌ glyoxylate + H+ + NADH in the cytoplasm. Glycolate:NAD+ oxidoreductase, encoded by GOR1. added after new annotation (PR #142)
- 3-oxalomalate(3-) ⇌ glyoxylate + oxaloacetate in the cytoplasm. 3-oxalomalate glyoxylate-lyase (oxaloacetate-forming), no gene assigned.
- coenzyme A + H+ + 2-hydroxyglutarate ⇌ glyoxylate + H2O + propionyl-CoA in the cytoplasm. seed:rxn00681, no gene assigned. metabolites observed in metabolomics data (PR #156) | model.S(400,3932) curated (PR #222) | model.S(601,3932) curated (PR #222) | model.S(610,3932) curated (PR #222)
- glyoxylate + H2O + propionyl-CoA → coenzyme A + H+ + (2R,3S)-3-methylmalate in the cytoplasm. malate/beta-methylmalate synthase, no gene assigned. metabolites observed in metabolomics data (PR #156)

Subsystem: Glyoxylate and dicarboxylate metabolism